One subsystem of AGORA 1.03 Bifidobacterium animalis lactis Bl-04, ATCC SD5219, a genome-scale metabolic model of Bifidobacterium animalis lactis Bl-04, ATCC SD5219: 18 reactions and 2 genes.

- L-alanyl-L-aspartate + H2O ⇌ L-alanine + L-aspartate(1-) in the cytosol. Hydrolysis of L-alanyl-L-aspartate, encoded by 580050.13.peg.1334 or 580050.13.peg.547.
- L-alanyl-L-glutamine + H2O ⇌ L-alanine + L-glutamine in the cytosol. Hydrolysis of L-alanyl-L-glutamine, encoded by 580050.13.peg.1334 or 580050.13.peg.547.
- L-alanyl-L-glutamate + H2O ⇌ L-alanine + L-glutamate(1-) in the cytosol. Hydrolysis of L-alanyl-L-glutamate, encoded by 580050.13.peg.1334 or 580050.13.peg.547.
- L-alanylglycine + H2O ⇌ L-alanine + Glycine in the cytosol. Hydrolysis of L-alanylglycine, encoded by 580050.13.peg.1334 or 580050.13.peg.547.
- L-alanyl-L-histidine + H2O ⇌ L-alanine + L-histidine in the cytosol. Hydrolysis of L-alanyl-L-histidine, encoded by 580050.13.peg.1334 or 580050.13.peg.547.
- L-alanyl-L-leucine + H2O ⇌ L-alanine + L-leucine in the cytosol. Hydrolysis of L-alanyl-L-leucine, encoded by 580050.13.peg.1334 or 580050.13.peg.547.
- L-alanyl-L-threonine + H2O ⇌ L-alanine + L-threonine in the cytosol. Hydrolysis of L-alanyl-L-threonine, encoded by 580050.13.peg.1334 or 580050.13.peg.547.
- H2O + L-methionyl-L-alanine ⇌ L-alanine + L-methionine in the cytosol. Hydrolysis of L-methionyl-L-alanine, encoded by 580050.13.peg.547 or 580050.13.peg.1334.
- Glycyl-L-methionine + H2O ⇌ Glycine + L-methionine in the cytosol. Hydrolysis of Glycyl-L-methionine, encoded by 580050.13.peg.1334 or 580050.13.peg.547.
- Glycyl-L-asparagine + H2O ⇌ L-asparagine + Glycine in the cytosol. Hydrolysis of Glycyl-L-asparagine, encoded by 580050.13.peg.1334 or 580050.13.peg.547.
- Glycyl-L-aspartate + H2O ⇌ L-aspartate(1-) + Glycine in the cytosol. Hydrolysis of Glycyl-L-aspartate, encoded by 580050.13.peg.1334 or 580050.13.peg.547.
- Glycyl-L-glutamine + H2O ⇌ L-glutamine + Glycine in the cytosol. Hydrolysis of Glycyl-L-glutamine, encoded by 580050.13.peg.1334 or 580050.13.peg.547.
- Glycyl-L-glutamate + H2O ⇌ L-glutamate(1-) + Glycine in the cytosol. Hydrolysis of Glycyl-L-glutamate, encoded by 580050.13.peg.1334 or 580050.13.peg.547.
- Glycylleucine + H2O ⇌ Glycine + L-leucine in the cytosol. Hydrolysis of Glycylleucine (EC 3.4.11.2), encoded by 580050.13.peg.1334 or 580050.13.peg.547.
- Glycylphenylalanine + H2O ⇌ Glycine + L-phenylalanine in the cytosol. Hydrolysis of Glycylphenylalanine (EC 3.4.11.2, 3.4.13), encoded by 580050.13.peg.1334 or 580050.13.peg.547.
- Glycylproline + H2O ⇌ Glycine + L-proline in the cytosol. Hydrolysis of Prolylglycine (EC 3.4.13.18), encoded by 580050.13.peg.1334 or 580050.13.peg.547.
- Glycyl-L-tyrosine + H2O ⇌ Glycine + L-tyrosine in the cytosol. Hydrolysis of Glycyl-L-tyrosine, encoded by 580050.13.peg.1334 or 580050.13.peg.547.
- Gly-Cys + H2O → L-cysteine + Glycine in the cytosol. Gly-Cys aminopeptidase, encoded by 580050.13.peg.1334 or 580050.13.peg.547.

Subsystem: Peptide metabolism